# Phosphatidylcholine Biosynthesis PC(22:2(13Z,16Z)/22:5(7Z,10Z,13Z,16Z,19Z)) (SMP0087153, PW088172)

Organism: Rattus norvegicus
Category: Metabolite Pathway / Metabolic

## Description
Phosphatidylcholines (PC) are a class of phospholipids that incorporate a phosphocholine headgroup into a diacylglycerol backbone. They are the most abundant phospholipid in eukaryotic cell membranes and has both structural and signalling roles. In eukaryotes, there exist two phosphatidylcholine biosynthesis pathways: the Kennedy pathway and the methylation pathway. The Kennedy pathway begins with the direct phosphorylation of free choline into phosphocholine followed by conversion into CDP-choline and subsequently phosphatidylcholine. It is the major synthesis route in animals. The methylation pathway involves the 3 successive methylations of phosphatidylethanolamine to form phosphatidylcholine. The first reaction of the Kennedy pathway involves the cytosol-localized enzyme choline/ethanolamine kinase catalyzing the conversion of choline into phosphocholine. Second, choline-phosphate cytidylyltransferase, localized to the endoplasmic reticulum membrane, catalyzes the conversion of phosphocholine to CDP-choline. Last, choline/ethanolaminephosphotransferase catalyzes phosphatidylcholine biosynthesis from CDP-choline. It requires either magnesium or manganese ions as cofactors. A parallel Kennedy pathway forms phosphatidylethanolamine from ethanolamine - the only difference being a different enzyme, ethanolamine-phosphate cytidylyltransferase, catalyzing the second step. Phosphatidylethanolamine is also synthesized from phosphatidylserine in the mitochondrial membrane by phosphatidylserine decarboxylase. Phosphatidylethanolamine funnels into the methylation pathway in which phosphatidylethanolamine N-methyltransferase (PEMT) then catalyzes three sequential N-methylation steps to convert phosphatidylethanolamine to phosphatidylcholine. PEMT uses S-adenosyl-L-methionine as a methyl donor.

## Steps
1. PS(22:2(13Z,16Z)/22:5(7Z,10Z,13Z,16Z,19Z)) => PE(22:2(13Z,16Z)/22:5(7Z,10Z,13Z,16Z,19Z)) + Carbon dioxide; catalysed by Phosphatidylserine decarboxylase proenzyme, mitochondrial (Pisd)
2. Transport: PE(22:2(13Z,16Z)/22:5(7Z,10Z,13Z,16Z,19Z)) [Endoplasmic Reticulum Membrane] => PE(22:2(13Z,16Z)/22:5(7Z,10Z,13Z,16Z,19Z)) [Mitochondrial membrane]
3. Transport: PE(22:2(13Z,16Z)/22:5(7Z,10Z,13Z,16Z,19Z)) [Mitochondrial Inner Membrane] => PE(22:2(13Z,16Z)/22:5(7Z,10Z,13Z,16Z,19Z)) [Mitochondrial membrane]
4. PE(22:2(13Z,16Z)/22:5(7Z,10Z,13Z,16Z,19Z)) + S-Adenosylmethionine => PE-NMe(22:2(13Z,16Z)/22:5(7Z,10Z,13Z,16Z,19Z)) + S-Adenosylhomocysteine; catalysed by Phosphatidylethanolamine N-methyltransferase (Pemt)
5. PE-NMe(22:2(13Z,16Z)/22:5(7Z,10Z,13Z,16Z,19Z)) + S-Adenosylmethionine => S-Adenosylhomocysteine + PE-NMe2(22:2(13Z,16Z)/22:5(7Z,10Z,13Z,16Z,19Z)); catalysed by Phosphatidylethanolamine N-methyltransferase (Pemt); EC 2.1.1.71
6. PE-NMe2(22:2(13Z,16Z)/22:5(7Z,10Z,13Z,16Z,19Z)) + S-Adenosylmethionine => PC(22:2(13Z,16Z)/22:5(7Z,10Z,13Z,16Z,19Z)) + S-Adenosylhomocysteine; catalysed by Phosphatidylethanolamine N-methyltransferase (Pemt); EC 2.1.1.71
7. Transport: PC(22:2(13Z,16Z)/22:5(7Z,10Z,13Z,16Z,19Z)) [Endoplasmic Reticulum Membrane] => PC(22:2(13Z,16Z)/22:5(7Z,10Z,13Z,16Z,19Z)) [Mitochondrial membrane]
8. Ethanolamine + Adenosine triphosphate => Adenosine diphosphate + Hydrogen Ion + O-Phosphoethanolamine; catalysed by Choline/ethanolamine kinase (Chka); EC 2.7.1.82
9. Cytidine triphosphate + O-Phosphoethanolamine => CDP-Ethanolamine + Pyrophosphate; catalysed by Ethanolamine-phosphate cytidylyltransferase (Pcyt2); EC 2.7.7.14
10. CDP-Ethanolamine + DG(22:2(13Z,16Z)/22:5(7Z,10Z,13Z,16Z,19Z)/0:0) => Cytidine monophosphate + PE(22:2(13Z,16Z)/22:5(7Z,10Z,13Z,16Z,19Z)); catalysed by Cholinephosphotransferase 1 (Chpt1)
11. Choline + Adenosine triphosphate => Adenosine diphosphate + Phosphorylcholine; catalysed by Choline/ethanolamine kinase (Chka)
12. Cytidine triphosphate + Phosphorylcholine => CDP-Choline + Pyrophosphate; catalysed by Choline-phosphate cytidylyltransferase (Pcyt1a); EC 2.7.7.15
13. CDP-Choline + DG(22:2(13Z,16Z)/22:5(7Z,10Z,13Z,16Z,19Z)/0:0) => Cytidine monophosphate + PC(22:2(13Z,16Z)/22:5(7Z,10Z,13Z,16Z,19Z)) + Hydrogen Ion; catalysed by Cholinephosphotransferase 1 (Chpt1)

## Proteins
Phosphatidylethanolamine N-methyltransferase (Pemt, Q08388); Phosphatidylserine decarboxylase proenzyme, mitochondrial (Pisd, D3ZAW2); Choline-phosphate cytidylyltransferase A (Pcyt1a, P19836); Ethanolamine-phosphate cytidylyltransferase (Pcyt2, O88637); Choline kinase alpha (Chka, Q01134); Cholinephosphotransferase 1 (Chpt1, Q66H21)

## Metabolites
Adenosine diphosphate; Adenosine triphosphate; CDP-Choline; CDP-Ethanolamine; Carbon dioxide; Choline; Cytidine monophosphate; Cytidine triphosphate; DG(22:2(13Z,16Z)/22:5(7Z,10Z,13Z,16Z,19Z)/0:0); Ethanolamine; Hydrogen Ion; O-Phosphoethanolamine; PC(22:2(13Z,16Z)/22:5(7Z,10Z,13Z,16Z,19Z)); PE(22:2(13Z,16Z)/22:5(7Z,10Z,13Z,16Z,19Z)); PE-NMe(22:2(13Z,16Z)/22:5(7Z,10Z,13Z,16Z,19Z)); PE-NMe2(22:2(13Z,16Z)/22:5(7Z,10Z,13Z,16Z,19Z)); PS(22:2(13Z,16Z)/22:5(7Z,10Z,13Z,16Z,19Z)); Phosphorylcholine; Pyrophosphate; S-Adenosylhomocysteine; S-Adenosylmethionine

## References
PMID 10493918, PMID 15489334, PMID 22673903, PMID 2166941, PMID 8381041